De Novo Triacylglycerol Biosynthesis TG(20:2(11Z,14Z)/20:3(8Z,11Z,14Z)/20:4(5Z,8Z,11Z,14Z)) (SMP0076501, PW077517)

Organism: Bos taurus
Category: Metabolic

Summary:
A triglyceride (TG, triacylglycerol, TAG, or triacylglyceride) is an ester derived from glycerol and three fatty acids. Triglycerides are the main constituents of body fat in humans and other animals, as well as vegetable fat. They are also present in the blood to enable the bidirectional transference of adipose fat and blood glucose from the liver, and are a major component of human skin oils (Wikipedia). De novo biosynthesis of triglycerides is also known as the phosphatidic acid pathway, and it is mainly associated with the liver and adipose tissue. All membrane-localized enzymes are coloured dark green in the image. First, dihydroxyacetone phosphate (or glycerone phosphate) from glycolysis is used by the cytosolic enzyme glycerol-3-phosphate dehydrogenase [NAD(+)] to synthesize sn-glycerol 3-phosphate. Second, the mitochondrial outer membrane enzyme glycerol-3-phosphate acyltransferase esterifies an acyl-group to the sn-1 position of sn-glycerol 3-phosphate to form 1-acyl-sn-glycerol 3-phosphate (lysophosphatidic acid or LPA). The next three steps are localized to the endoplasmic reticulum membrane. The enzyme 1-acyl-sn-glycerol-3-phosphate acyltransferase converts LPA into phosphatidic acid (1,2-diacyl-sn-glycerol 3-phosphate) by esterifying an acyl-group to the sn-2 position of the glycerol backbone. Next, magnesium-dependent phosphatidate phosphatase catalyzes the conversion of phosphatidic acid into diacylglycerol. Last, the enzyme diacylglycerol O-acyltransferase synthesizes triacylglycerol from diacylglycerol and a fatty acyl-CoA.

Steps:
1. NADH + Dihydroxyacetone phosphate + Hydrogen Ion => NAD + Glycerol 3-phosphate; catalysed by Glycerol-3-phosphate dehydrogenase [NAD(+)], cytoplasmic (GPD1)
2. Eicosadienoyl-CoA + Glycerol 3-phosphate => Coenzyme A + LPA(20:2(11Z,14Z)/0:0); catalysed by Dihydroxyacetone phosphate acyltransferase (GNPAT)
3. Transport: LPA(20:2(11Z,14Z)/0:0) [Mitochondrial Outer Membrane] => LPA(20:2(11Z,14Z)/0:0) [Endoplasmic Reticulum Membrane]
4. Dihomo-gamma-Linolenoyl-CoA + LPA(20:2(11Z,14Z)/0:0) => Coenzyme A + PA(20:2(11Z,14Z)/20:3(8Z,11Z,14Z)); catalysed by 1-acyl-sn-glycerol-3-phosphate acyltransferase alpha (AGPAT1)
5. Water + PA(20:2(11Z,14Z)/20:3(8Z,11Z,14Z)) => DG(20:2(11Z,14Z)/20:3(8Z,11Z,14Z)/0:0) + Phosphate; catalysed by Lipin 1 (LPIN1)
6. Arachidonyl-CoA + DG(20:2(11Z,14Z)/20:3(8Z,11Z,14Z)/0:0) => Coenzyme A + TG(20:2(11Z,14Z)/20:3(8Z,11Z,14Z)/20:4(5Z,8Z,11Z,14Z)); catalysed by Diacylglycerol O-acyltransferase 1 (DGAT1)

Linked pathways:
Glycolysis via Dihydroxyacetone phosphate

Proteins:
Glycerol-3-phosphate dehydrogenase [NAD(+)], cytoplasmic (GPD1, Q5EA88); Dihydroxyacetone phosphate acyltransferase (GNPAT, A4IF87); Lipin 1 (LPIN1, E1BPE8); Diacylglycerol O-acyltransferase 1 (DGAT1, Q8MK44); 1-acyl-sn-glycerol-3-phosphate acyltransferase alpha (AGPAT1, Q95JH2)

Metabolites:
Arachidonyl-CoA; Coenzyme A; DG(20:2(11Z,14Z)/20:3(8Z,11Z,14Z)/0:0); Dihomo-gamma-Linolenoyl-CoA; Dihydroxyacetone phosphate; Eicosadienoyl-CoA; Glycerol 3-phosphate; Hydrogen Ion; LPA(20:2(11Z,14Z)/0:0); NAD; NADH; PA(20:2(11Z,14Z)/20:3(8Z,11Z,14Z)); Phosphate; TG(20:2(11Z,14Z)/20:3(8Z,11Z,14Z)/20:4(5Z,8Z,11Z,14Z)); Water